kegg_model (ArnaudBelcour/kegg2bipartitegraph): Tetrahydrofolate biosynthesis, GTP => THF
Organism: an organism or community that the file does not name
14 reactions and 32 genes.

- Tetrahydrofolate + NADP+ => Dihydrofolate + NADPH + H+ in the cytosol. 5,6,7,8-tetrahydrofolate:NADP+ oxidoreductase, encoded by K00287 or K13938 or K13998 or K18589 or K18590 or K18591 or K19643 or K19644 or K19645.
- GTP + H2O => Formamidopyrimidine nucleoside triphosphate in the cytosol. GTP 8,9-hydrolase, encoded by K01495 or K09007 or K22391.
- Formamidopyrimidine nucleoside triphosphate + H2O => 2,5-Diaminopyrimidine nucleoside triphosphate + Formate in the cytosol. formamidopyrimidine nucleoside triphosphate amidohydrolase, encoded by K01495 or K09007 or K22391.
- 2,5-Diaminopyrimidine nucleoside triphosphate => 2,5-Diamino-6-(5'-triphosphoryl-3',4'-trihydroxy-2'-oxopentyl)-amino-4-oxopyrimidine in the cytosol. 2,5-diaminopyrimidine nucleoside triphosphate mutase, encoded by K01495 or K09007 or K22391.
- 7,8-Dihydroneopterin 3'-triphosphate + H2O => 2,5-Diamino-6-(5'-triphosphoryl-3',4'-trihydroxy-2'-oxopentyl)-amino-4-oxopyrimidine in the cytosol. 2-amino-4-hydroxy-6-(erythro-1,2,3-trihydroxypropyl) dihydropteridine triphosphate hydrolase, encoded by K01495 or K09007 or K22391.
- Tetrahydrofolate + NAD+ => Dihydrofolate + NADH + H+ in the cytosol. 5,6,7,8-tetrahydrofolate:NAD+ oxidoreductase, encoded by K00287 or K13938 or K13998 or K18589 or K18590 or K18591 or K19643 or K19644 or K19645.
- 7,8-Dihydroneopterin 3'-triphosphate + H2O => Dihydroneopterin phosphate + Diphosphate in the cytosol. 7,8-dihydroneopterin 3'-triphosphate diphosphohydrolase, encoded by K08310 or K19965.
- 7,8-Dihydroneopterin 3'-triphosphate + 3 H2O => 7,8-Dihydroneopterin + 3 Orthophosphate in the cytosol. 7,8-dihydroneopterin-3'-triphosphate phosphohydrolase (alkaline optimum), encoded by K01077 or K01113.
- 7,8-Dihydroneopterin + Orthophosphate => Dihydroneopterin phosphate + H2O in the cytosol. Dihydroneopterin monophosphate dephosphorylase, no gene assigned.
- 7,8-Dihydroneopterin => Glycolaldehyde + 6-(Hydroxymethyl)-7,8-dihydropterin in the cytosol. 7,8-dihydroneopterin glycolaldehyde-lyase [6-(hydroxymethyl)-7,8-dihydropterin-forming], encoded by K01633 or K09739 or K13939 or K13940.
- ATP + 6-(Hydroxymethyl)-7,8-dihydropterin => AMP + 6-Hydroxymethyl-7,8-dihydropterin diphosphate in the cytosol. ATP:6-hydroxymethyl-7,8-dihydropterin 6'-diphosphotransferase, encoded by K00950 or K07142 or K13939 or K13940 or K13941.
- 6-Hydroxymethyl-7,8-dihydropterin diphosphate + 4-Aminobenzoate => Diphosphate + Dihydropteroate in the cytosol. (7,8-dihydropterin-6-yl)methyl diphosphate:4-aminobenzoate 2-amino-4-hydroxy-7,8-dihydropteridine-6-methenyltransferase, encoded by K00796 or K13939 or K13941 or K18824 or K18825 or K18974 or K24102.
- ATP + Dihydropteroate + L-Glutamate => ADP + Orthophosphate + Dihydrofolate in the cytosol. 7,8-dihydropteroate:L-glutamate ligase (ADP-forming), encoded by K01930 or K11754 or K20457 or K22099 or K24102.
- 6-(Hydroxymethyl)-7,8-dihydropterin + 4-Aminobenzoate => Dihydropteroate + H2O in the cytosol. 6-(hydroxymethyl)-7,8-dihydropterin:4-aminobenzoate 2-amino-4-hydroxydihydropteridine-6-methenyltransferase, encoded by K00796 or K13939 or K13941 or K18824 or K18825 or K18974 or K24102.